Bartonella bacilliformis KC583 (ModelSEED/ProjectNotebooks): Glycerophospholipid metabolism
Organism: Bartonella bacilliformis KC583
4 reactions and 2 genes.
The model file names no subsystems; reactions are grouped by the subsystem or pathway that their identifiers have in BiGG, VMH, KEGG or MetaCyc, so a group may be only a fragment of its pathway.

reaction | equation | compartment | EC | gene rule | PMID
sn-Glycero-3-phosphocholine glycerophosphohydrolase | Glycerophosphocholine + H2O <-> Glycerol-3-phosphate + Choline | cytosol | 3.1.4.2, 3.1.4.46 | peg_429 | -
sn-Glycerol-3-phosphate:NADP+ 2-oxidoreductase | Glycerol-3-phosphate + NADP <-> NADPH + H+ + Glycerone-phosphate | cytosol | 1.1.1.94 | peg_943 | -
sn-Glycerol-3-phosphate:NAD+ 2-oxidoreductase | Glycerol-3-phosphate + NAD <-> H+ + NADH + Glycerone-phosphate | cytosol | 1.1.1.8, 1.1.1.94 | peg_943 | -
sn-Glycero-3-phosphoethanolamine glycerophosphohydrolase | H2O + Glycerophosphoethanolamine <-> Glycerol-3-phosphate + Aminoethanol | cytosol | 3.1.4.2, 3.1.4.46 | peg_429 | -

Genes: peg_943, peg_429